One subsystem of Path2Models BMID000000141517, a genome-scale metabolic model of Francisella tularensis subsp. novicida (strain U112): 1 reaction and 3 genes.
The model assigns no subsystems; reactions are grouped by the KEGG pathway of their KEGG reaction, so a group may be only a fragment of its pathway. Arrows are two-way because the pipeline did not curate directions.

reaction | equation | compartment | EC | gene rule | PMID
(1S,2R)-1-C-(indol-3-yl)glycerol 3-phosphate D-glyceraldehyde-3-phosphate-lyase | indole + D-glyceraldehyde 3-phosphate <-> (1S,2R)-1-C-(indol-3-yl)glycerol 3-phosphate(2-) | intracellular | 4.1.2.8, 4.2.1.20 | FTN_1740 or MetaCyc_GC4M_1738_MONOMER or MetaCyc_GC4M_1739_MONOMER | -

Genes: FTN_1740, MetaCyc_GC4M_1738_MONOMER, MetaCyc_GC4M_1739_MONOMER

Subsystem: Benzoxazinoid biosynthesis